AGORA2 Staphylococcus aureus subsp aureus CIGC341D: Urea cycle
Organism: Staphylococcus aureus subsp aureus CIGC341D
7 reactions and 7 genes.

1. N-acetylglutamate synthase (ACGS), EC 2.3.1.1
   Acetyl-CoA + L-glutamate => N-acetyl-L-glutamate(2-) + CoA + H+  (cytosol)
   Genes: 931456.3.784_19_1.peg or 931456.3.784_19_1.peg or 931456.3.785_19_1.peg or 931456.3.785_19_1.peg

2. Acetylornithine deacetylase, reversible (ACODAr), EC 3.5.1.14, 3.5.1.16
   N(2)-acetyl-L-ornithine + H2O <=> Acetate + Ornithine  (cytosol)
   Genes: 931456.3.787.peg

3. ornithine carbamoyltransferase (OCBT), EC 2.1.3.3
   Carbamoyl phosphate + Ornithine <=> L-citrulline + H+ + phosphate  (cytosol)
   Genes: 931456.3.1916_21.peg or 931456.3.502_21.peg

4. Ornithine Decarboxylase (ORNDC), EC 4.1.1.17
   H+ + Ornithine => CO2 + Putrescine  (cytosol)

5. Spermidine Synthase (SPMS), EC 2.5.1.16
   S-Adenosylmethioninamine + Putrescine => 5-Methylthioadenosine + H+ + Spermidine  (cytosol)

6. N-acetyl-g-glutamyl-phosphate reductase (AGPR), EC 1.2.1.38
   2-acetamido-5-oxopentanoate + NADP+ + phosphate <=> N-acetyl-L-gamma-glutamyl phosphate(3-) + H+ + NADPH  (cytosol)
   Genes: 931456.3.783.peg

7. Arginase (ARGN), EC 3.5.3.1
   L-arginine + H2O => Ornithine + Urea  (cytosol)
   Genes: DH45_RS19280